Purine metabolism in Saccharomyces cerevisiae S288C
Subsystem of iND750 (opencobra/m_model_collection), a genome-scale metabolic model of Saccharomyces cerevisiae S288C. It holds 3 reactions and 3 genes.
The model file names no subsystems; reactions are grouped by the subsystem or pathway that their identifiers have in BiGG, VMH, KEGG or MetaCyc, so a group may be only a fragment of its pathway.

- AMP + ATP <-> 2 ADP in the mitochondria. adenylate kinase, mitochondrial (EC 2.7.4.3), encoded by ADK2 [YER170W].
- H2O + Guanosine -> Guanine + D-Ribose in the cytosol. gnnuc (EC 3.2.2.1, 3.2.2.8), encoded by URH1 [YDR400W].
- ATP + IDP <-> ADP + ITP in the cytosol. nucleoside-diphosphate kinase (ATP:IDP) (EC 2.7.4.6), encoded by YNK1 [YKL067W].